One subsystem of AGORA2 Escherichia coli KTE217, a genome-scale metabolic model of Escherichia coli KTE217, version 2.01: 6 reactions and 18 genes.

- D-Glucose 1-phosphate + GTP + proton → GDP-glucose + Diphosphate in the cytosol. GTP:alpha-D-glucose-1-phosphate guanylyltransferase, encoded by A179_RS04220 or WP_000030761.1 or A179_RS14315 or WP_000011610.1.
- CDP-3,6-dideoxy-D-glucose ⇌ CDP-3,6-dideoxy-D-mannose in the cytosol. CDP-3,6-dideoxy-D-glucose 2-epimerase, encoded by A179_RS22780 or WP_032144273.1 or WP_000866670.1 or A179_RS04195.
- ADP + D-Glucose 1-phosphate + proton ⇌ ADP alpha-D-glucoside(2-) + hydrogenphosphate in the cytosol. ADP:glucose-1-phosphate adenylyltransferase, encoded by WP_001090361.1.
- dTTP + D-Glucose 1-phosphate + proton → dTDP-glucose(2-) + Diphosphate in the cytosol. Glucose-1-Phosphate Thymidylyltransferase (EC 2.7.7.24), encoded by A179_RS22765 or A179_RS09030 or WP_000857516.1.
- dTDP-glucose(2-) → dTDP-4-dehydro-6-deoxy-alpha-D-glucose(2-) + Water in the cytosol. DTDPglucose 4, 6-Dehydratase (EC 4.2.1.46), encoded by A179_RS09020 or A179_RS22770 or WP_001525948.1 or WP_000699403.1.
- ATP + alpha-D-Ribose 5-phosphate ⇌ ADP + proton + D-Ribose 1,5-bisphosphate in the cytosol. ATP:D-ribose-5-phosphate 1-phosphotransferase, encoded by A179_RS12600 or WP_000068076.1.

Genes: A179_RS04220, WP_000030761.1, A179_RS14315, WP_000011610.1, A179_RS22780, WP_032144273.1, WP_000866670.1, A179_RS04195, WP_001090361.1, A179_RS22765, A179_RS09030, WP_000857516.1, A179_RS12600, WP_000068076.1, A179_RS09020, A179_RS22770, WP_001525948.1, WP_000699403.1

Subsystem: Nucleotide sugar metabolism